One subsystem of iECUMN_1333 (pascalaldo/bigg_models_data), a genome-scale metabolic model of an organism or community that the file does not name: 9 reactions and 12 genes.
The model file names no subsystems; reactions are grouped by the subsystem or pathway that their identifiers have in BiGG, VMH, KEGG or MetaCyc, so a group may be only a fragment of its pathway.

- L-Alanine ⇌ D-Alanine in the cytosol. alanine racemase (EC 5.1.1.1), encoded by ECUMN_1479 or ECUMN_4587.
- D-Alanine + FAD + H2O → FADH2 + Ammonium + Pyruvate in the cytosol. D-Amino acid dehydrogenase (EC 1.4.99.1), encoded by ECUMN_1478.
- 2-Oxoglutarate + L-Alanine ⇌ L-Glutamate + Pyruvate in the cytosol. L-alanine transaminase (EC 2.6.1.2), encoded by ECUMN_2629 or ECUMN_2709.
- 2-Oxoglutarate + L-Aspartate ⇌ L-Glutamate + Oxaloacetate in the cytosol. aspartate transaminase (EC 2.6.1.1), encoded by ECUMN_1122.
- L-Asparagine + H2O → L-Aspartate + Ammonium in the periplasm. L-asparaginase (EC 3.5.1.1, 3.5.1.38, 3.5.5.4), encoded by ECUMN_3312.
- L-Asparagine + H2O → L-Aspartate + Ammonium in the cytosol. L-asparaginase (EC 3.5.1.1, 3.5.1.38, 3.5.5.4), encoded by ECUMN_2056 or ECUMN_1016.
- L-Aspartate + ATP + L-Glutamine + H2O → AMP + L-Asparagine + L-Glutamate + H+ + Diphosphate in the cytosol. asparagine synthase (glutamine-hydrolysing) (EC 6.3.5.4), encoded by ECUMN_0759.
- L-Aspartate + ATP + Ammonium → AMP + L-Asparagine + H+ + Diphosphate in the cytosol. asparagine synthetase (EC 6.3.1.1, 6.3.5.4), encoded by ECUMN_4274.
- L-Aspartate → Fumarate + Ammonium in the cytosol. L-aspartase (EC 4.3.1.1), encoded by ECUMN_4674.

Subsystem: Alanine and Aspartate Metabolism